Reactions with no subsystem in Lactiplantibacillus plantarum WCFS1 (part 1 of 3)
Subsystem of Model Exported from COBRA Toolbox (zimmmermann-kogadeeva-group/GEMsembler), a genome-scale metabolic model of Lactiplantibacillus plantarum WCFS1. It holds 400 reactions and 504 genes.

reaction | equation | compartment | EC | gene rule | PMID
ammonia transport via diffusion | Ammonia [extracellular space] <=> Ammonia [cytosol] | several | - | COBRAProtein9 [lp_0349] | -
L sorbitol dehydrogenase L sorbose producing | Nicotinamide adenine dinucleotide + L Sorbitol => H + Nicotinamide adenine dinucleotide reduced + L Sorbose | cytosol | 1.1.1.14 | COBRAProtein24 [lp_3545] | -
L iditol 2 dehydrogenase | L Iditol + Nicotinamide adenine dinucleotide <=> H + Nicotinamide adenine dinucleotide reduced + L Sorbose | cytosol | - | COBRAProtein24 [lp_3545] | -
catalase | 2 Hydrogen peroxide => 2 H2O + O2 | cytosol | 1.11.1.21, 1.11.1.6 | COBRAProtein36 [lp_3578] | - Closed in the default model.
1 3 propanediol dehydrogenase | 3 Hydroxypropanal + H + Nicotinamide adenine dinucleotide reduced <=> Propane 1 3 diol + Nicotinamide adenine dinucleotide | cytosol | 1.1.1.202 | COBRAProtein38 [lp_3051] | -
D serine deaminase | D Serine => Ammonium + Pyruvate | cytosol | 4.3.1.18 | COBRAProtein49 [lp_2776] | -
pyruvate oxidase | H + O2 + Phosphate + Pyruvate => Acetyl phosphate + CO2 + Hydrogen peroxide | cytosol | - | COBRAProtein530 [lp_0852] or COBRAProtein532 [lp_3587] or COBRAProtein531 [lp_2629] or COBRAProtein533 [lp_3589] or COBRAProtein529 [lp_0849] | -
phosphotransacetylase | Acetyl CoA + Phosphate <=> Acetyl phosphate + Coenzyme A | cytosol | 2.3.1.8 | COBRAProtein250 [lp_0807] | -
phosphoketolase | Phosphate + D Xylulose 5 phosphate <=> Acetyl phosphate + Glyceraldehyde 3 phosphate + H2O | cytosol | - | COBRAProtein378 [lp_3551] and COBRAProtein377 [lp_2659] | -
acetate kinase | Acetate + ATP <=> Acetyl phosphate + ADP | cytosol | 2.7.2.1, 2.7.2.15 | COBRAProtein630 [lp_0210] or COBRAProtein632 [lp_2242] or COBRAProtein631 [lp_0310] | -
acylphosphatase | Acetyl phosphate + H2O => Acetate + H + Phosphate | cytosol | 3.6.1.7 | COBRAProtein692 [lp_1554] | -
triose phosphate isomerase | Dihydroxyacetone phosphate <=> Glyceraldehyde 3 phosphate | cytosol | 5.3.1.1 | COBRAProtein205 [lp_0791] | -
fructose 6 phosphate aldolase | D Fructose 6 phosphate <=> Dihydroxyacetone + Glyceraldehyde 3 phosphate | cytosol | 4.1.2 | COBRAProtein308 [lp_2600] or COBRAProtein309 [lp_3617] | -
glyceraldehyde 3 phosphate dehydrogenase NAD | Glyceraldehyde 3 phosphate + Nicotinamide adenine dinucleotide + Phosphate <=> 3 Phospho D glyceroyl phosphate + H + Nicotinamide adenine dinucleotide reduced | cytosol | 1.2.1.12, 1.2.1.59 | COBRAProtein574 [lp_0789] | -
phosphoglycerate kinase | 3 Phospho D glycerate + ATP <=> 3 Phospho D glyceroyl phosphate + ADP | cytosol | 2.7.2.3 | COBRAProtein300 [lp_0790] | -
transketolase | alpha D Ribose 5 phosphate + D Xylulose 5 phosphate <=> Glyceraldehyde 3 phosphate + Sedoheptulose 7 phosphate | cytosol | 2.2.1.1 | COBRAProtein579 [lp_3135] or COBRAProtein580 [lp_3538] or COBRAProtein578 [lp_1083] | -
transketolase | D Erythrose 4 phosphate + D Xylulose 5 phosphate <=> D Fructose 6 phosphate + Glyceraldehyde 3 phosphate | cytosol | 2.2.1.1 | COBRAProtein579 [lp_3135] or COBRAProtein580 [lp_3538] or COBRAProtein578 [lp_1083] | -
sorbitol 6 phosphate dehydrogenase | Nicotinamide adenine dinucleotide + D Sorbitol 6 phosphate <=> D Fructose 6 phosphate + H + Nicotinamide adenine dinucleotide reduced | cytosol | 1.1.1.140 | COBRAProtein63 [lp_3623] or COBRAProtein64 [lp_3657] | -
glutamine fructose 6 phosphate transaminase | D Fructose 6 phosphate + L Glutamine => D Glucosamine 6 phosphate + L Glutamate | cytosol | 2.6.1.16 | COBRAProtein183 [lp_0822] | -
glucosamine 6 phosphate deaminase | D Glucosamine 6 phosphate + H2O => D Fructose 6 phosphate + Ammonium | cytosol | 3.5.99.6 | COBRAProtein229 [lp_0226] | -
phosphofructokinase | ATP + D Fructose 6 phosphate => ADP + D Fructose 1 6 bisphosphate + H | cytosol | 2.7.1.11 | COBRAProtein232 [lp_1898] | -
fructose bisphosphate aldolase | D Fructose 1 6 bisphosphate <=> Dihydroxyacetone phosphate + Glyceraldehyde 3 phosphate | cytosol | 4.1.2.13 | COBRAProtein645 [lp_0330] | -
glycerol 3 phosphate dehydrogenase NAD | Dihydroxyacetone phosphate + H + Nicotinamide adenine dinucleotide reduced <=> sn Glycerol 3 phosphate + Nicotinamide adenine dinucleotide | cytosol | 1.1.1.8, 1.1.1.94 | COBRAProtein469 [lp_0756] | -
glycerol 3 phosphate oxidase | sn Glycerol 3 phosphate + O2 => Dihydroxyacetone phosphate + Hydrogen peroxide | cytosol | - | COBRAProtein166 [lp_0371] | -
alkaline phosphatase | Dihydroxyacetone phosphate + H2O => Dihydroxyacetone + Phosphate | cytosol | 3.1.3.1, 3.1.3.2 | - | -
Phosphatidylglycerol synthase LPL specific | 0.01 CDPdiacylglycerol LPL specific + sn Glycerol 3 phosphate <=> CMP + H + 0.01 Phosphatidylglycerophosphate LPL specific | cytosol | - | COBRAProtein551 [lp_2303] | -
Phosphatidylglycerol phosphate phosphatase LPL specific | H2O + 0.01 Phosphatidylglycerophosphate LPL specific => 0.01 Phospatidylglycerol LPL specific + Phosphate | cytosol | - | - | -
Cardiolipin Synthase LPL specific | 0.02 Phospatidylglycerol LPL specific <=> 0.01 Cardiolipin LPL specific + Glycerol | cytosol | - | COBRAProtein144 [lp_3273] | -
biomass equation LPL Retentostat B t576h No ATP costs | 0.1294 capsular polysaccharide linkage unit LPL specific + 0.000596 DNA LPL specific + 0.00013 lipoteichoic acid n25 LPL specific + 1e-05 moldybdopterin guanine dinucleotide + 0.1462 peptidoglycan with D lac as C terminal residue to form pentadepsipeptide + 0.001717 L plantarum specific protein composition for biomass version 60 + 0.002906 RNA LPL specific + 0.01378 ribitol teichoic acid n25 with glucose substitutions + 1e-05 Biotin + 1.8e-05 Cardiolipin LPL specific + 0.0002 Coenzyme A + 0.000164 1 lysyl phosphatidyl glycerol LPL specific + 0.002 Nicotinamide adenine dinucleotide + 0.000625 Phospatidylglycerol LPL specific + 1e-06 Pyridoxal 5 phosphate + 1e-05 5 6 7 8 Tetrahydrofolate + 1e-05 Thiamine diphosphate + 0.0002 Undecaprenyl diphosphate => | cytosol | - | - | -
biomass equation LPL specific | 0.1294 capsular polysaccharide linkage unit LPL specific + 0.000617 DNA LPL specific + 0.00013 lipoteichoic acid n25 LPL specific + 1e-05 moldybdopterin guanine dinucleotide + 0.1462 peptidoglycan with D lac as C terminal residue to form pentadepsipeptide + 0.00243 L plantarum specific protein composition for biomass version 60 + 0.002784 RNA LPL specific + 0.01378 ribitol teichoic acid n25 with glucose substitutions + 27.2 ATP + 1e-05 Biotin + 1.8e-05 Cardiolipin LPL specific + 0.0002 Coenzyme A + 27.2 H2O + 0.000164 1 lysyl phosphatidyl glycerol LPL specific + 0.002 Nicotinamide adenine dinucleotide + 0.000625 Phospatidylglycerol LPL specific + 1e-06 Pyridoxal 5 phosphate + 1e-05 5 6 7 8 Tetrahydrofolate + 1e-05 Thiamine diphosphate + 0.0002 Undecaprenyl diphosphate => 27.2 ADP + 27.2 H + 27.2 Phosphate | cytosol | - | - | - Closed in the default model.
alcohol dehydrogenase glycerol | D Glyceraldehyde + H + Nicotinamide adenine dinucleotide reduced <=> Glycerol + Nicotinamide adenine dinucleotide | cytosol | 1.1.1.21, 1.1.1.72 | COBRAProtein507 [lp_2873] or COBRAProtein506 [lp_1665] | -
glycerol kinase | ATP + Glycerol => ADP + sn Glycerol 3 phosphate + H | cytosol | 2.7.1.30 | COBRAProtein646 [lp_0370] or COBRAProtein647 [lp_0834] | -
glycerol 3 phosphate cytidylyltransferase | CTP + sn Glycerol 3 phosphate + H => CDPglycerol + Diphosphate | cytosol | 2.7.7.39 | COBRAProtein621 [lp_1248] or COBRAProtein620 [lp_0267] | -
CDP glycerol glycerophosphotransferase | CDPglycerol + Undecaprenyl diphospho N acetylglucosamine N acetylmannosamine => CMP + H + Undecaprenyl diphospho N acetylglucosamine N acetylmannosamine glycerolphosphate | cytosol | - | COBRAProtein265 [lp_0268] or COBRAProtein266 [lp_0269] | -
CDP ribitol phosphoribitoltransferase 25 units with ribitol P | 25 CDPribitol + Undecaprenyl diphospho N acetylglucosamine N acetylmannosamine glycerolphosphate => 25 CMP + 25 H + undecaprenyl teichoic acid with ribitol | cytosol | - | (COBRAProtein524 [lp_0343] and COBRAProtein525 [lp_0344] and COBRAProtein527 [lp_1819]) or (COBRAProtein524 [lp_0343] and COBRAProtein525 [lp_0344] and COBRAProtein526 [lp_1818]) or (COBRAProtein524 [lp_0343] and COBRAProtein525 [lp_0344] and COBRAProtein528 [lp_1977]) | -
glycerol 3 phosphate acyltransferase Lb plantarum specific | 0.12 cis Hexadec 2 enoyl acyl carrier protein + 0.32 cis Octadec 2 enoyl acyl carrier protein + 0.25 cyclopropanoyl octadecanoyl acyl carrier protein + sn Glycerol 3 phosphate + 0.26 Hexadecanoyl acyl carrier protein + 0.02 Octadecanoyl acyl carrier protein + 0.03 Tetradecanoyl acyl carrier protein => Acyl carrier Protein + 0.01 1 Acyl sn glycerol 3 phosphate Lb plantarum specific | cytosol | - | - | -
Malonyl CoAacyl carrier protein S malonyltransferase | Acyl carrier Protein + Malonyl CoA => Coenzyme A + Malonyl acyl carrier protein | cytosol | 2.3.1.-, 2.3.1.0, 2.3.1.39, 2.3.1.85, 2.3.1.86 | COBRAProtein561 [lp_1673] | -
beta ketoacyl ACP synthase III | Acetyl CoA + H + Malonyl acyl carrier protein => Acetoacetyl acyl carrier protein + CO2 + Coenzyme A | cytosol | 2.3.1.180 | COBRAProtein314 [lp_0588] or COBRAProtein315 [lp_1671] | -
3R 3 Hydroxybutanoyl acyl carrier proteinNADP oxidoreductase | Acetoacetyl acyl carrier protein + H + Nicotinamide adenine dinucleotide phosphate reduced => 3R 3 Hydroxybutanoyl acyl carrier protein + Nicotinamide adenine dinucleotide phosphate | cytosol | 1.1.1.100 | COBRAProtein22 [lp_1674] | -
3R 3 Hydroxybutanoyl acyl carrier protein hydro lyase | 3R 3 Hydroxybutanoyl acyl carrier protein => But 2 enoyl acyl carrier protein + H2O | cytosol | 4.2.1.58 | COBRAProtein158 [lp_1670] or COBRAProtein159 [lp_1677] | -
Butyryl acyl carrier proteinmalonyl CoA C acyltransferase | But 2 enoyl acyl carrier protein + H + Nicotinamide adenine dinucleotide reduced => Butyryl acyl carrier protein + Nicotinamide adenine dinucleotide | cytosol | 2.3.1.- | COBRAProtein35 [lp_1681] | -
Butyryl acyl carrier proteinmalonyl acyl carrier proteinC acyltransferase decarboxylating | Butyryl acyl carrier protein + H + Malonyl acyl carrier protein => 3 Oxohexanoyl acyl carrier protein + Acyl carrier Protein + CO2 | cytosol | 2.3.1.86 | COBRAProtein361 [lp_1675] | -
3R 3 Hydroxyhexanoyl acyl carrier proteinNADP oxidoreductase | 3 Oxohexanoyl acyl carrier protein + H + Nicotinamide adenine dinucleotide phosphate reduced => R 3 Hydroxyhexanoyl acp + Nicotinamide adenine dinucleotide phosphate | cytosol | 1.1.1.100, 2.3.1.-, 2.3.1.85, 2.3.1.86 | COBRAProtein22 [lp_1674] | -
3R 3 Hydroxybutanoyl acyl carrier protein hydro lyase | R 3 Hydroxyhexanoyl acp => trans Hex 2 enoyl acp + H2O | cytosol | 2.3.1.-, 2.3.1.85, 2.3.1.86, 4.2.1.58, 4.2.1.59 | COBRAProtein158 [lp_1670] or COBRAProtein159 [lp_1677] | -
Hexanoyl acyl carrier proteinmalonyl CoA C acyltransferase | trans Hex 2 enoyl acp + H + Nicotinamide adenine dinucleotide reduced => Hexanoyl acyl carrier protein + Nicotinamide adenine dinucleotide | cytosol | 2.3.1.- | COBRAProtein35 [lp_1681] | -
Hexanoyl acyl carrier proteinmalonyl acyl carrier protein C acyltransferase | H + Hexanoyl acyl carrier protein + Malonyl acyl carrier protein => 3 Oxooctanoyl acyl carrier protein + Acyl carrier Protein + CO2 | cytosol | 2.3.1.86 | COBRAProtein361 [lp_1675] | -
3R 3 Hydroxyoctanoyl acyl carrier proteinNADP oxidoreductase | 3 Oxooctanoyl acyl carrier protein + H + Nicotinamide adenine dinucleotide phosphate reduced => R 3 Hydroxyoctanoyl acyl carrier protein + Nicotinamide adenine dinucleotide phosphate | cytosol | 1.1.1.100, 2.3.1.-, 2.3.1.85, 2.3.1.86 | COBRAProtein22 [lp_1674] | -
3R 3 Hydroxybutanoyl acyl carrier protein hydro lyase | R 3 Hydroxyoctanoyl acyl carrier protein => trans Oct 2 enoyl acp + H2O | cytosol | 2.3.1.-, 2.3.1.85, 2.3.1.86, 4.2.1.58, 4.2.1.59, 4.2.1.61 | COBRAProtein158 [lp_1670] or COBRAProtein159 [lp_1677] | -
Octanoyl acyl carrier proteinmalonyl CoA C acyltransferase | trans Oct 2 enoyl acp + H + Nicotinamide adenine dinucleotide reduced => Nicotinamide adenine dinucleotide + Octanoyl acyl carrier protein | cytosol | 2.3.1.- | COBRAProtein35 [lp_1681] | -
Octanoyl acyl carrier proteinmalonyl acyl carrier protein C acyltransferase decarboxylating | H + Malonyl acyl carrier protein + Octanoyl acyl carrier protein => 3 Oxodecanoyl acyl carrier protein + Acyl carrier Protein + CO2 | cytosol | 2.3.1.86 | COBRAProtein361 [lp_1675] | -
3R 3 Hydroxydecanoyl acyl carrier proteinNADP oxidoreductase | 3 Oxodecanoyl acyl carrier protein + H + Nicotinamide adenine dinucleotide phosphate reduced => 3R 3 Hydroxydecanoyl acyl carrier protein + Nicotinamide adenine dinucleotide phosphate | cytosol | 1.1.1.100, 2.3.1.-, 2.3.1.85, 2.3.1.86 | COBRAProtein22 [lp_1674] | -
3R 3 Hydroxybutanoyl acyl carrier protein hydro lyase | 3R 3 Hydroxydecanoyl acyl carrier protein => trans Dec 2 enoyl acyl carrier protein + H2O | cytosol | 2.3.1.-, 2.3.1.85, 2.3.1.86, 4.2.1.58, 4.2.1.59, 4.2.1.60, 4.2.1.61 | COBRAProtein158 [lp_1670] or COBRAProtein159 [lp_1677] | -
Decanoyl acyl carrier proteinmalonyl CoA C acyltransferase | trans Dec 2 enoyl acyl carrier protein + H + Nicotinamide adenine dinucleotide reduced => Decanoyl acyl carrier protein + Nicotinamide adenine dinucleotide | cytosol | 2.3.1.- | COBRAProtein35 [lp_1681] | -
Decanoyl acyl carrier proteinmalonyl acyl carrier protein C acyltransferase | Decanoyl acyl carrier protein + H + Malonyl acyl carrier protein => 3 Oxododecanoyl acyl carrier protein + Acyl carrier Protein + CO2 | cytosol | 2.3.1.86 | COBRAProtein361 [lp_1675] | -
3R 3 Hydroxydodecanoyl acyl carrier proteinNADP oxidoreductase | 3 Oxododecanoyl acyl carrier protein + H + Nicotinamide adenine dinucleotide phosphate reduced => R 3 Hydroxydodecanoyl acyl carrier protein + Nicotinamide adenine dinucleotide phosphate | cytosol | 1.1.1.100, 2.3.1.-, 2.3.1.85, 2.3.1.86 | COBRAProtein22 [lp_1674] | -
3R 3 Hydroxybutanoyl acyl carrier protein hydro lyase | R 3 Hydroxydodecanoyl acyl carrier protein => trans Dodec 2 enoyl acyl carrier protein + H2O | cytosol | 2.3.1.-, 2.3.1.85, 2.3.1.86, 4.2.1.58, 4.2.1.59, 4.2.1.60, 4.2.1.61 | COBRAProtein158 [lp_1670] or COBRAProtein159 [lp_1677] | -
Dodecanoyl acyl carrier protein malonyl CoA C acyltransferase | trans Dodec 2 enoyl acyl carrier protein + H + Nicotinamide adenine dinucleotide reduced => Dodecanoyl acyl carrier protein + Nicotinamide adenine dinucleotide | cytosol | 2.3.1.- | COBRAProtein35 [lp_1681] | -
Dodecanoyl acyl carrier proteinmalonyl acyl carrier protein C acyltransferase | Dodecanoyl acyl carrier protein + H + Malonyl acyl carrier protein => 3 Oxotetradecanoyl acyl carrier protein + Acyl carrier Protein + CO2 | cytosol | 2.3.1.86 | COBRAProtein361 [lp_1675] | -
3R 3 Hydroxytetradecanoyl acyl carrier proteinNADP oxidoreductase | 3 Oxotetradecanoyl acyl carrier protein + H + Nicotinamide adenine dinucleotide phosphate reduced => 3R 3 Hydroxytetradecanoyl acyl carrier protein + Nicotinamide adenine dinucleotide phosphate | cytosol | 1.1.1.100, 2.3.1.-, 2.3.1.85, 2.3.1.86 | COBRAProtein22 [lp_1674] | -
3R 3 Hydroxypalmitoyl acyl carrier protein hydro lyase | 3R 3 Hydroxytetradecanoyl acyl carrier protein => trans Tetradec 2 enoyl acyl carrier protein + H2O | cytosol | 2.3.1.-, 2.3.1.85, 2.3.1.86, 4.2.1.59, 4.2.1.61 | COBRAProtein158 [lp_1670] or COBRAProtein159 [lp_1677] | -
Tetradecanoyl acyl carrier proteinmalonyl CoA C acyltransferase | trans Tetradec 2 enoyl acyl carrier protein + H + Nicotinamide adenine dinucleotide reduced => Nicotinamide adenine dinucleotide + Tetradecanoyl acyl carrier protein | cytosol | 2.3.1.- | COBRAProtein35 [lp_1681] | -
1 Acyl glycerol 3 phosphate acyltransferase Lb plantarum specific | 0.12 cis Hexadec 2 enoyl acyl carrier protein + 0.32 cis Octadec 2 enoyl acyl carrier protein + 0.01 1 Acyl sn glycerol 3 phosphate Lb plantarum specific + 0.25 cyclopropanoyl octadecanoyl acyl carrier protein + 0.26 Hexadecanoyl acyl carrier protein + 0.02 Octadecanoyl acyl carrier protein + 0.03 Tetradecanoyl acyl carrier protein => Acyl carrier Protein + 0.01 phosphatidic acid Lb plantarum specific | cytosol | - | COBRAProtein143 [lp_2060] | -
CDP Diacylglycerol synthetase LPL specific | CTP + H + 0.01 phosphatidic acid Lb plantarum specific <=> 0.01 CDPdiacylglycerol LPL specific + Diphosphate | cytosol | - | COBRAProtein302 [lp_2050] | -
Tetradecanoyl acyl carrier proteinmalonyl acyl carrier protein C acyltransferase | H + Malonyl acyl carrier protein + Tetradecanoyl acyl carrier protein => 3 Oxohexadecanoyl acp + Acyl carrier Protein + CO2 | cytosol | 2.3.1.86 | COBRAProtein361 [lp_1675] | -
3R 3 Hydroxypalmitoyl acyl carrier proteinNADP oxidoreductase | 3 Oxohexadecanoyl acp + H + Nicotinamide adenine dinucleotide phosphate reduced => 3R 3 Hydroxypalmitoyl acyl carrier protein + Nicotinamide adenine dinucleotide phosphate | cytosol | 1.1.1.100, 2.3.1.-, 2.3.1.85, 2.3.1.86 | COBRAProtein22 [lp_1674] | -
3R 3 Hydroxypalmitoyl acyl carrier protein hydro lyase | 3R 3 Hydroxypalmitoyl acyl carrier protein => trans Hexadec 2 enoyl acyl carrier protein + H2O | cytosol | 2.3.1.-, 2.3.1.85, 2.3.1.86, 4.2.1.59, 4.2.1.61 | COBRAProtein158 [lp_1670] or COBRAProtein159 [lp_1677] | -
Fatty acid enoyl isomerase FabM reaction | trans Hexadec 2 enoyl acyl carrier protein <=> cis Hexadec 2 enoyl acyl carrier protein | cytosol | - | - | -
Hexadecanoyl acyl carrier proteinmalonyl CoA C acyltransferase | trans Hexadec 2 enoyl acyl carrier protein + H + Nicotinamide adenine dinucleotide reduced => Hexadecanoyl acyl carrier protein + Nicotinamide adenine dinucleotide | cytosol | 1.3.1.9 | COBRAProtein35 [lp_1681] | -
Hexadecanoyl acyl carrier proteinmalonyl acyl carrier protein C acyltransferase | H + Hexadecanoyl acyl carrier protein + Malonyl acyl carrier protein => 3 Oxooctadecanoyl acp + Acyl carrier Protein + CO2 | cytosol | 2.3.1.41 | COBRAProtein361 [lp_1675] | -
3R 3 Hydroxyoctadecanoyl acyl carrier proteinNADP oxidoreductase | 3 Oxooctadecanoyl acp + H + Nicotinamide adenine dinucleotide phosphate reduced => 3R 3 Hydroxyoctadecanoyl acyl carrier protein + Nicotinamide adenine dinucleotide phosphate | cytosol | 1.1.1.100 | COBRAProtein22 [lp_1674] | -
3R 3 Hydroxyoctadecanoyl acyl carrier protein hydro lyase | 3R 3 Hydroxyoctadecanoyl acyl carrier protein => trans Octadec 2 enoyl acyl carrier protein + H2O | cytosol | 2.3.1.-, 4.2.1.-, 4.2.1.61 | COBRAProtein158 [lp_1670] or COBRAProtein159 [lp_1677] | -
Fatty acid enoyl isomerase FabM reaction 181 | trans Octadec 2 enoyl acyl carrier protein <=> cis Octadec 2 enoyl acyl carrier protein | cytosol | - | - | -
cyclopropane fatty acid synthase n180 | cis Octadec 2 enoyl acyl carrier protein + S Adenosyl L methionine => S Adenosyl L homocysteine + cyclopropanoyl octadecanoyl acyl carrier protein + H | cytosol | - | COBRAProtein141 [lp_1696] or COBRAProtein142 [lp_3174] | -
Octadecanoyl acyl carrier proteinmalonyl CoA C acyltransferase | trans Octadec 2 enoyl acyl carrier protein + H + Nicotinamide adenine dinucleotide reduced => Nicotinamide adenine dinucleotide + Octadecanoyl acyl carrier protein | cytosol | 1.3.1.9 | COBRAProtein35 [lp_1681] | -
Lipoteichoic acid synthase LPL specific | 0.01 Diglucosyl diacylglycerol + 0.25 Phospatidylglycerol LPL specific => 0.01 lipoteichoic acid n25 LPL specific + 0.25 1 2 Diacylglycerol LPL specific | cytosol | - | - | -
D Alanine lipoteichoic acid ligase | 0.01 lipoteichoic acid n25 LPL specific + 25 D Alanine + 25 ATP => 0.01 Lipoteichoic acid n25 with 100 D Ala substitutions LPL specific + 25 ADP + 25 Phosphate | cytosol | - | (COBRAProtein55 [lp_2019] and COBRAProtein54 [lp_2018] and COBRAProtein51 [lp_1406] and COBRAProtein52 [lp_2016]) or (COBRAProtein55 [lp_2019] and COBRAProtein54 [lp_2018] and COBRAProtein53 [lp_2017] and COBRAProtein52 [lp_2016]) | -
Glucose lipoteichoic acid ligase | 0.01 lipoteichoic acid n25 LPL specific + 25 UDPglucose => 0.01 Lipoteichoic acid n25 with glucose residues LPL specific + 25 H + 25 UDP | cytosol | - | COBRAProtein465 [lp_1312] or COBRAProtein464 [lp_1311] or COBRAProtein467 [lp_2843] or COBRAProtein463 [lp_1299] or COBRAProtein466 [lp_2498] or COBRAProtein468 [lp_2844] | -
1 2 diacylglycerol 3 glucosyltransferase LPL specific | 0.01 1 2 Diacylglycerol LPL specific + 2 UDPglucose => 0.01 Diglucosyl diacylglycerol + 2 H + 2 UDP | cytosol | - | COBRAProtein305 [lp_1275] and COBRAProtein306 [lp_1276] | -
Diacylglycerol kinase LPL specific | ATP + 0.01 1 2 Diacylglycerol LPL specific => ADP + H + 0.01 phosphatidic acid Lb plantarum specific | cytosol | - | COBRAProtein379 [lp_1968] | -
lysylphosphatidyl glycerol synthetase | L Lysine tRNA Lys + 0.01 Phospatidylglycerol LPL specific => 0.01 1 lysyl phosphatidyl glycerol LPL specific + tRNA Lys | cytosol | - | COBRAProtein281 [lp_0690] | -
Lysyl tRNA synthetase | ATP + L Lysine + tRNA Lys => AMP + H + L Lysine tRNA Lys + Diphosphate | cytosol | - | COBRAProtein656 [lp_0550] | -
protein synthesis LPL belonging to biomass version 60 | 0.125 L Alanyl tRNA Ala + 0.04 L Arginyl tRNA Arg + 0.06 L Asparaginyl tRNA Asn + 0.06 L Aspartyl tRNA Asp + 0.306 ATP + 0.011 L Cysteinyl tRNA Cys + 0.083 L Glutaminyl tRNA Gln + 0.023 L Glutamyl tRNA Glu + 0.084 Glycyl tRNA Gly + 2 GTP + 2.306 H2O + 0.017 L Histidyl tRNA His + 0.043 L Isoleucyl tRNA Ile + 0.078 L Leucyl tRNA Leu + 0.066 L Lysine tRNA Lys + 0.022 L Methionyl tRNA Met + 0.034 L Phenylalanyl tRNA Phe + 0.04 L Prolyl tRNA Pro + 0.056 L Seryl tRNA Ser + 0.064 L Threonyl tRNA Thr + 0.006 L Tryptophanyl tRNA Trp + 0.028 L Tyrosyl tRNA Tyr + 0.06 L Valyl tRNA Val => 0.001 L plantarum specific protein composition for biomass version 60 + 0.306 ADP + 2 GDP + 2.306 H + 2.306 Phosphate + 0.125 tRNA Ala + 0.04 tRNA Arg + 0.06 tRNA Asn + 0.06 tRNA Asp + 0.011 tRNA Cys + 0.106 tRNA Glu + 0.084 tRNA Gly + 0.017 tRNA His + 0.043 tRNA Ile + 0.078 tRNA Leu + 0.066 tRNA Lys + 0.022 tRNA Met + 0.034 tRNA Phe + 0.04 tRNA Pro + 0.056 tRNA Ser + 0.064 tRNA Thr + 0.006 tRNA Trp + 0.028 tRNA Tyr + 0.06 tRNA Val | cytosol | - | - | -
Alanyl tRNA synthetase | L Alanine + ATP + tRNA Ala => L Alanyl tRNA Ala + AMP + H + Diphosphate | cytosol | - | COBRAProtein20 [lp_2277] | -
Asparaginyl tRNA synthetase | L Asparagine + ATP + tRNA Asn => AMP + L Asparaginyl tRNA Asn + H + Diphosphate | cytosol | 6.1.1.22 | COBRAProtein418 [lp_0956] or COBRAProtein419 [lp_1740] | -
Aspartyl tRNA synthetase | L Aspartate + ATP + tRNA Asp => AMP + L Aspartyl tRNA Asp + H + Diphosphate | cytosol | - | COBRAProtein326 [lp_1980] | -
Cysteinyl tRNA synthetase | ATP + L Cysteine + tRNA Cys => AMP + L Cysteinyl tRNA Cys + H + Diphosphate | cytosol | - | COBRAProtein654 [lp_0610] | -
Glutamyl tRNA synthetase | ATP + L Glutamate + tRNA Glu => AMP + L Glutamyl tRNA Glu + H + Diphosphate | cytosol | - | COBRAProtein146 [lp_0609] | -
Glycyl tRNA synthetase | ATP + Glycine + tRNA Gly => AMP + Glycyl tRNA Gly + H + Diphosphate | cytosol | - | COBRAProtein489 [lp_1964] and COBRAProtein490 [lp_1965] | -
Histidyl tRNA synthetase | ATP + L Histidine + tRNA His => AMP + H + L Histidyl tRNA His + Diphosphate | cytosol | - | COBRAProtein694 [lp_2561] or COBRAProtein693 [lp_1981] | -
Isoleucyl tRNA synthetase | ATP + L Isoleucine + tRNA Ile => AMP + H + L Isoleucyl tRNA Ile + Diphosphate | cytosol | - | COBRAProtein284 [lp_2187] | -
Leucyl tRNA synthetase | ATP + L Leucine + tRNA Leu => AMP + H + L Leucyl tRNA Leu + Diphosphate | cytosol | - | COBRAProtein488 [lp_1316] | -
Methionyl tRNA synthetase | ATP + L Methionine + tRNA Met => AMP + H + L Methionyl tRNA Met + Diphosphate | cytosol | - | COBRAProtein541 [lp_0454] | -
Phenylalanyl tRNA synthetase | ATP + L Phenylalanine + tRNA Phe => AMP + H + L Phenylalanyl tRNA Phe + Diphosphate | cytosol | - | COBRAProtein720 [lp_1559] and COBRAProtein719 [lp_1558] | -
Prolyl tRNA synthetase | ATP + L Proline + tRNA Pro => AMP + H + Diphosphate + L Prolyl tRNA Pro | cytosol | - | COBRAProtein189 [lp_2048] | -
Seryl tRNA synthetase | ATP + L Serine + tRNA Ser => AMP + H + Diphosphate + L Seryl tRNA Ser | cytosol | - | COBRAProtein41 [lp_0501] or COBRAProtein42 [lp_1012] | -
Threonyl tRNA synthetase | ATP + L Threonine + tRNA Thr => AMP + H + Diphosphate + L Threonyl tRNA Thr | cytosol | - | COBRAProtein696 [lp_1514] | -
Tryptophanyl tRNA synthetase | ATP + tRNA Trp + L Tryptophan => AMP + H + Diphosphate + L Tryptophanyl tRNA Trp | cytosol | - | COBRAProtein65 [lp_0434] | -
Tyrosyl tRNA synthetase | ATP + tRNA Tyr + L Tyrosine => AMP + H + Diphosphate + L Tyrosyl tRNA Tyr | cytosol | - | COBRAProtein655 [lp_2807] | -
Valyl tRNA synthetase | ATP + tRNA Val + L Valine => AMP + H + Diphosphate + L Valyl tRNA Val | cytosol | - | COBRAProtein665 [lp_2322] | -
glucose 6 phosphate isomerase | D Glucose 6 phosphate <=> D Fructose 6 phosphate | cytosol | 5.3.1.9 | COBRAProtein301 [lp_2502] | -
mannose 6 phosphate isomerase | D Mannose 6 phosphate <=> D Fructose 6 phosphate | cytosol | 5.3.1.8 | COBRAProtein327 [lp_2384] | -
phosphoglucosamine mutase | D Glucosamine 1 phosphate <=> D Glucosamine 6 phosphate | cytosol | 5.4.2.10 | COBRAProtein402 [lp_0820] | -
succinyldiaminopimelate transaminase | 2 Oxoglutarate + N Succinyl LL 2 6 diaminoheptanedioate <=> L Glutamate + N Succinyl 2 L amino 6 oxoheptanedioate | cytosol | 2.6.1.17 | COBRAProtein536 [lp_0339] | -
glutamate dehydrogenase NADP | L Glutamate + H2O + Nicotinamide adenine dinucleotide phosphate <=> 2 Oxoglutarate + H + Nicotinamide adenine dinucleotide phosphate reduced + Ammonium | cytosol | 1.4.1.13, 1.4.1.3, 1.4.1.4 | COBRAProtein120 [lp_1169] | -
aspartate transaminase | 2 Oxoglutarate + L Phenylalanine <=> L Glutamate + Phenylpyruvate | cytosol | 2.6.1.1, 2.6.1.42, 2.6.1.5, 2.6.1.57, 2.6.1.58, 2.6.1.9 | COBRAProtein128 [lp_1739] or COBRAProtein129 [lp_2684] or COBRAProtein127 [lp_1280] or COBRAProtein163 [lp_2551] | -
histidinol phosphate transaminase | L Glutamate + 3 Imidazol 4 yl 2 oxopropyl phosphate => 2 Oxoglutarate + H + L Histidinol phosphate | cytosol | 2.6.1.9 | COBRAProtein163 [lp_2551] | -
aspartate transaminase | 2 Oxoglutarate + L Cysteine + H <=> L Glutamate + Mercaptopyruvate | cytosol | - | COBRAProtein128 [lp_1739] | -
aspartate transaminase | 2 Oxoglutarate + L Tyrosine <=> 3 4 Hydroxyphenyl pyruvate + L Glutamate | cytosol | 2.6.1.1, 2.6.1.5, 2.6.1.57, 2.6.1.9 | COBRAProtein128 [lp_1739] or COBRAProtein129 [lp_2684] or COBRAProtein127 [lp_1280] or COBRAProtein163 [lp_2551] | -
aspartate transaminase | 4 Hydroxy L glutamate + 2 Oxoglutarate <=> D 4 Hydroxy 2 oxoglutarate + L Glutamate | cytosol | - | COBRAProtein128 [lp_1739] | -
aspartate transaminase | 2 Oxoglutarate + L Aspartate <=> L Glutamate + Oxaloacetate | cytosol | 2.6.1.1 | COBRAProtein128 [lp_1739] | -
TetrahydrofolateL glutamate gamma ligase ADP forming | ATP + L Glutamate + 5 6 7 8 Tetrahydrofolate <=> ADP + H + Phosphate + Tetrahydrofolyl Glu 2 | cytosol | 6.3.2.17 | COBRAProtein190 [lp_2321] or COBRAProtein191 [lp_3296] | -
glutamate racemase | D Glutamate <=> L Glutamate | cytosol | 5.1.1.3 | COBRAProtein236 [lp_2268] | -
glutamine synthetase | ATP + L Glutamate + Ammonium => ADP + L Glutamine + H + Phosphate | cytosol | 6.3.1.2 | COBRAProtein570 [lp_1581] | -
CTP synthase glutamine | ATP + L Glutamine + H2O + UTP => ADP + CTP + L Glutamate + 2 H + Phosphate | cytosol | 6.3.4.2 | COBRAProtein1 [lp_0481] | -
CTPD ribitol 5 phosphate cytidylyltransferase | CTP + H + D Ribitol 5 phosphate => CDPribitol + Diphosphate | cytosol | - | COBRAProtein276 [lp_1816] | -
phosphopantothenate cysteine ligase | D 4 Phosphopantothenate + CTP + L Cysteine => N R 4 Phosphopantothenoyl L cysteine + CDP + H + Phosphate | cytosol | 6.3.2.5 | COBRAProtein411 [lp_1614] | -
phosphopantothenoylcysteine decarboxylase | N R 4 Phosphopantothenoyl L cysteine + H => CO2 + Pantetheine 4 phosphate | cytosol | 4.1.1.36 | COBRAProtein411 [lp_1614] | -
cytidylate kinase CMP | ATP + CMP <=> ADP + CDP | cytosol | 2.7.4.14, 2.7.4.25 | COBRAProtein289 [lp_1883] | -
ornithine transacetylase | N2 Acetyl L ornithine + L Glutamate <=> N Acetyl L glutamate + L Ornithine | cytosol | 2.3.1.35 | COBRAProtein409 [lp_0529] | -